One subsystem of 1965555.0 (lanl/friendlyNets), a genome-scale metabolic model of Lachnoclostridium sp. An131: 19 reactions and 28 genes.
The model file names no subsystems; reactions are grouped by the subsystem or pathway that their identifiers have in BiGG, VMH, KEGG or MetaCyc, so a group may be only a fragment of its pathway.

reaction | equation | compartment | EC | gene rule | PMID
ATP:L-aspartate 4-phosphotransferase | ATP + L-Aspartate ⇌ 4-Phospho-L-aspartate + ADP | cytosol | 2.7.2.4 | WP_087164988.1 | -
L-Aspartate-4-semialdehyde:NADP+ oxidoreductase (phosphorylating) | NADPH + H+ + 4-Phospho-L-aspartate → NADP + Phosphate + L-Aspartate4-semialdehyde | cytosol | 1.2.1.11 | WP_087164384.1 | -
L-Homoserine:NAD+ oxidoreductase | L-Homoserine + NAD ⇌ NADH + H+ + L-Aspartate4-semialdehyde | cytosol | 1.1.1.3 | WP_087164986.1 or WP_087165877.1 | -
L-Homoserine:NADP+ oxidoreductase | NADP + L-Homoserine ⇌ NADPH + H+ + L-Aspartate4-semialdehyde | cytosol | 1.1.1.3 | WP_087164986.1 or WP_087165877.1 | -
ATP:(R)-glycerate 3-phosphotransferase | Glycerate + ATP → 3-Phosphoglycerate + ADP + H+ | cytosol | 2.7.1.31 | WP_087164983.1 | -
3-Phospho-D-glycerate:NAD+ 2-oxidoreductase | NAD + 3-Phosphoglycerate ⇌ 3-Phosphonooxypyruvate + NADH + H+ | cytosol | 1.1.1.95 | WP_087165088.1 or WP_087163342.1 or WP_087164858.1 or WP_087166186.1 or WP_087165221.1 or WP_087166185.1 or WP_087164999.1 or WP_087165804.1 | -
3-Phosphoserine:2-oxoglutarate aminotransferase | phosphoserine + 2-Oxoglutarate ⇌ L-Glutamate + 3-Phosphonooxypyruvate | cytosol | 2.6.1.52 | WP_087165222.1 | -
Sarcosine:oxygen oxidoreductase (demethylating) | Sarcosine + H2O + O2 → Formaldehyde + H2O2 + Glycine | cytosol | 1.5.3.1 | WP_087165541.1 | -
5,10-Methylenetetrahydrofolate:glycine hydroxymethyltransferase | H2O + Glycine + 5-10-Methylenetetrahydrofolate ⇌ Tetrahydrofolate + L-Serine | cytosol | 2.1.2.1 | WP_087164440.1 | -
L-serine ammonia-lyase | L-Serine → NH3 + Pyruvate | cytosol | 4.2.1.13, 4.3.1.17, 4.3.1.19 | WP_087164673.1 | -
L-Serine:pyruvate aminotransferase | Pyruvate + L-Serine ⇌ Hydroxypyruvate + L-Alanine | cytosol | 2.6.1.51 | WP_087163368.1 | -
L-serine hydro-lyase [adding 1-C-(indol-3-yl)glycerol 3-phosphate; L-tryptophan and glyceraldehyde-3-phosphate-forming] | L-Serine + Indoleglycerol phosphate → H2O + L-Tryptophan + Glyceraldehyde3-phosphate | cytosol | 4.2.1.20 | WP_087164263.1 and WP_087164169.1 | -
S-aminomethyldihydrolipoylprotein:(6S)-tetrahydrofolate aminomethyltransferase (ammonia-forming) | S-Aminomethyldihydrolipoylprotein + Tetrahydrofolate → NH3 + 5-10-Methylenetetrahydrofolate + Dihydrolipolprotein | cytosol | 2.1.2.10 | WP_087164541.1 | -
dihydrolipoylprotein:NAD+ oxidoreductase | NAD + Dihydrolipolprotein ⇌ NADH + Lipoylprotein + H+ | cytosol | 1.8.1.4 | WP_087166240.1 | -
L-threonine acetaldehyde-lyase (glycine-forming) | L-Threonine ⇌ Glycine + Acetaldehyde | cytosol | 4.1.2.5 | WP_087165479.1 | -
L-Allothreonine acetaldehyde-lyase | L-Allothreonine ⇌ Glycine + Acetaldehyde | cytosol | 4.1.2.48, 4.1.2.49, 4.1.2.5 | WP_087165479.1 | -
O-phospho-L-homoserine phosphate-lyase (adding water;L-threonine-forming) | O-Phospho-L-homoserine + H2O → Phosphate + L-Threonine | cytosol | 4.2.3.1, 4.2.99.2 | WP_087163967.1 | -
L-threonine ammonia-lyase (2-oxobutanoate-forming) | L-Threonine → 2-Oxobutyrate + NH3 | cytosol | 4.3.1.19 | WP_087164673.1 | -
choline dehydrogenase | NAD + Choline ⇌ Betaine aldehyde + NADH + H+ | cytosol | 1.1.1.1 | WP_087163470.1 or WP_087165081.1 or WP_087165587.1 or WP_275532753.1 | -

Subsystem: Glycine, serine and threonine metabolism